# Porphyrin metabolism - Geobacillus sp. GHH01
KEGG pathway ggh00860
Organism: Geobacillus sp. GHH01 (Prokaryotes > Bacteria > Bacilli > Geobacillus)
Derived from the reference map by orthology, which does not show that the pathway is active here.
Class: Metabolism > Metabolism of cofactors and vitamins

[Cobalamin biosynthesis, cobyrinate a,c-diamide => cobalamin (module M00122, complete in this genome)]
Step 1: Cob(II)yrinate a,c diamide => Adenosyl cobyrinate a,c diamide. 2 ATP + 2 Cob(II)yrinate a,c diamide + [Reduced NADPH---hemoprotein reductase] <=> 2 Triphosphate + 2 Adenosyl cobyrinate a,c diamide + [Oxidized NADPH---hemoprotein reductase] (R12184, EC 2.5.1.17). Catalysed by cob(I)alamin adenosyltransferase: yvqK (GHH_c23450); cob(I)alamin adenosyltransferase: cobO (GHH_c18350).
Step 2: Adenosyl cobyrinate a,c diamide => Adenosyl cobyrinate hexaamide. Adenosyl cobyrinate a,c diamide + 4 L-Glutamine + 4 ATP + 4 H2O <=> Adenosyl cobyrinate hexaamide + 4 L-Glutamate + 4 Orthophosphate + 4 ADP (R05225, EC 6.3.5.10). Catalysed by adenosylcobyric acid synthase: cobQ (GHH_c18380).
Step 3: Adenosyl cobyrinate hexaamide => Adenosyl cobinamide. ATP + Adenosyl cobyrinate hexaamide + (R)-1-Aminopropan-2-ol <=> ADP + Orthophosphate + Adenosyl cobinamide (R07302, EC 6.3.1.10). Catalysed by adenosylcobinamide-phosphate synthase: cobD (GHH_c23510).
Step 4: Adenosyl cobinamide => Adenosyl cobinamide phosphate. Adenosyl cobinamide + ATP <=> Adenosyl cobinamide phosphate + ADP (R05221, EC 2.7.1.156). Catalysed by adenosylcobinamide kinase / adenosylcobinamide-phosphate guanylyltransferase: GHH_c23490. Alternatively: Adenosyl cobinamide + GTP <=> Adenosyl cobinamide phosphate + GDP (R06558, EC 2.7.1.156). Catalysed by adenosylcobinamide kinase / adenosylcobinamide-phosphate guanylyltransferase: GHH_c23490.
Alternative to steps 3-4: Adenosyl cobyrinate hexaamide => Adenosyl cobinamide phosphate. Adenosyl cobyrinate hexaamide + D-1-Aminopropan-2-ol O-phosphate + ATP <=> Adenosyl cobinamide phosphate + ADP + Orthophosphate (R06529, EC 6.3.1.10). Catalysed by adenosylcobinamide-phosphate synthase: cobD.
Step 5: Adenosyl cobinamide phosphate => Adenosine-GDP-cobinamide. Adenosyl cobinamide phosphate + GTP <=> Adenosine-GDP-cobinamide + Diphosphate (R05222, EC 2.7.7.62). Catalysed by adenosylcobinamide kinase / adenosylcobinamide-phosphate guanylyltransferase: GHH_c23490.
Step 6: New starting compound: Dimethylbenzimidazole => N1-(5-Phospho-alpha-D-ribosyl)-5,6-dimethylbenzimidazole. Nicotinate D-ribonucleotide + Dimethylbenzimidazole <=> Nicotinate + N1-(5-Phospho-alpha-D-ribosyl)-5,6-dimethylbenzimidazole + H+ (R04148, EC 2.4.2.21). Catalysed by nicotinate-nucleotide--dimethylbenzimidazole phosphoribosyltransferase: cobT (GHH_c18370).
Step 7: N1-(5-Phospho-alpha-D-ribosyl)-5,6-dimethylbenzimidazole => alpha-Ribazole. N1-(5-Phospho-alpha-D-ribosyl)-5,6-dimethylbenzimidazole + H2O <=> alpha-Ribazole + Orthophosphate (R04594, EC 3.1.3.73). Catalysed by alpha-ribazole phosphatase: GHH_c23470.
Step 8: Adenosine-GDP-cobinamide + alpha-Ribazole => Cobamide coenzyme. Cobamide coenzyme + GMP <=> Adenosine-GDP-cobinamide + alpha-Ribazole (R05223, EC 2.7.8.26). Catalysed by adenosylcobinamide-GDP ribazoletransferase: cobS (GHH_c23480).

[Heme biosynthesis, bacteria, glutamyl-tRNA => coproporphyrin III => heme (module M00926, complete in this genome)]
Step 1: L-Glutamyl-tRNA(Glu) => (S)-4-Amino-5-oxopentanoate. L-Glutamyl-tRNA(Glu) + NADPH + H+ <=> (S)-4-Amino-5-oxopentanoate + tRNA(Glu) + NADP+ (R04109, EC 1.2.1.70). Catalysed by glutamyl-tRNA reductase: hemA (GHH_c27250).
Step 2: (S)-4-Amino-5-oxopentanoate => 5-Aminolevulinate. 5-Aminolevulinate <=> (S)-4-Amino-5-oxopentanoate (R02272, EC 5.4.3.8). Catalysed by glutamate-1-semialdehyde 2,1-aminomutase: gsaB (GHH_c04940), hemL (GHH_c27200).
Step 3: 5-Aminolevulinate => Porphobilinogen. 2 5-Aminolevulinate <=> Porphobilinogen + 2 H2O (R00036, EC 4.2.1.24). Catalysed by porphobilinogen synthase: hemB (GHH_c27210).
Step 4: Porphobilinogen => Hydroxymethylbilane. 4 Porphobilinogen + H2O <=> Hydroxymethylbilane + 4 Ammonia (R00084, EC 2.5.1.61). Catalysed by hydroxymethylbilane synthase: hemC (GHH_c27230).
Step 5: Hydroxymethylbilane => Uroporphyrinogen III. Hydroxymethylbilane <=> Uroporphyrinogen III + H2O (R03165, EC 4.2.1.75). Catalysed by uroporphyrinogen-III synthase: yjjA (GHH_c18730), hemD (GHH_c27220).
Step 6: Uroporphyrinogen III => Coproporphyrinogen III. Uroporphyrinogen III <=> Coproporphyrinogen III + 4 CO2 (R03197, EC 4.1.1.37). Catalysed by uroporphyrinogen decarboxylase: hemE (GHH_c06120).
Step 7: Coproporphyrinogen III => Coproporphyrin III. Coproporphyrinogen III + 3 Oxygen <=> Coproporphyrin III + 3 Hydrogen peroxide (R04178, EC 1.3.3.15). Catalysed by protoporphyrinogen/coproporphyrinogen III oxidase: hemY (GHH_c06140).
Step 8: Coproporphyrin III => Fe-coproporphyrin III. Fe-coproporphyrin III + 2 H+ <=> Coproporphyrin III + Fe2+ (R11329, EC 4.99.1.9). Catalysed by protoporphyrin/coproporphyrin ferrochelatase: hemH (GHH_c06130).
Step 9: Fe-coproporphyrin III => Heme. Fe-coproporphyrin III + 2 Hydrogen peroxide <=> Heme + 2 CO2 + 4 H2O (R11522, EC 1.3.98.5). Catalysed by hydrogen peroxide-dependent heme synthase: ywfI (GHH_c35120).

[Siroheme biosynthesis, glutamyl-tRNA => siroheme (module M00846, complete in this genome)]
Step 1: L-Glutamyl-tRNA(Glu) => (S)-4-Amino-5-oxopentanoate. Reaction R04109 (hemA), as in step 1 of module M00926.
Step 2: (S)-4-Amino-5-oxopentanoate => 5-Aminolevulinate. Reaction R02272 (gsaB, hemL), as in step 2 of module M00926.
Step 3: 5-Aminolevulinate => Porphobilinogen. Reaction R00036 (hemB), as in step 3 of module M00926.
Step 4: Porphobilinogen => Hydroxymethylbilane. Reaction R00084 (hemC), as in step 4 of module M00926.
Step 5: Hydroxymethylbilane => Uroporphyrinogen III. Reaction R03165 (yjjA, hemD), as in step 5 of module M00926.
Step 6: Uroporphyrinogen III => Precorrin 2. 2 S-Adenosyl-L-methionine + Uroporphyrinogen III <=> 2 S-Adenosyl-L-homocysteine + Precorrin 2 (R03194, EC 2.1.1.107). Catalysed by uroporphyrin-III C-methyltransferase: cysG (GHH_c04290), cobA (GHH_c18360).
Step 7: Precorrin 2 => Sirohydrochlorin. Precorrin 2 + NAD+ <=> Sirohydrochlorin + NADH + H+ (R03947, EC 1.3.1.76). Catalysed by precorrin-2 dehydrogenase: GHH_c04220.
Step 8: Sirohydrochlorin => Siroheme. Siroheme + 2 H+ <=> Fe2+ + Sirohydrochlorin (R02864, EC 4.99.1.4). Catalysed by sirohydrochlorin ferrochelatase: GHH_c04280.

[Cobalamin biosynthesis, anaerobic, uroporphyrinogen III => sirohydrochlorin => cobyrinate a,c-diamide (module M00924, partly present)]
Step 1: Uroporphyrinogen III => Precorrin 2. Reaction R03194 (cysG, cobA), as in step 6 of module M00846.
Step 2: Precorrin 2 => Sirohydrochlorin. Reaction R03947 (GHH_c04220), as in step 7 of module M00846.
Step 3: Sirohydrochlorin => Cobalt-sirohydrochlorin. Sirohydrochlorin + Cobalt ion <=> Cobalt-sirohydrochlorin + 2 H+ (R05807, EC 4.99.1.3). Catalysed by sirohydrochlorin cobaltochelatase: cbiX (GHH_c18470).
Step 4: Cobalt-sirohydrochlorin => Cobalt-factor III. Cobalt-sirohydrochlorin + S-Adenosyl-L-methionine <=> Cobalt-factor III + S-Adenosyl-L-homocysteine (R05808, EC 2.1.1.151). Catalysed by precorrin-2/cobalt-factor-2 C20-methyltransferase: cbiL (GHH_c18420).
Step 5: Cobalt-factor III => Cobalt-precorrin 4. S-Adenosyl-L-methionine + Cobalt-factor III + Reduced acceptor <=> S-Adenosyl-L-homocysteine + Cobalt-precorrin 4 + Acceptor (R11580, EC 2.1.1.272). Catalysed by cobalt-factor III methyltransferase: cbiH (GHH_c18480).
Step 6: Cobalt-precorrin 4 => Cobalt-precorrin 5A. Cobalt-precorrin 4 + S-Adenosyl-L-methionine <=> Cobalt-precorrin 5A + S-Adenosyl-L-homocysteine (R05810, EC 2.1.1.271). Catalysed by precorrin-4/cobalt-precorrin-4 C11-methyltransferase: cbiF (GHH_c18410).
Step 7: Cobalt-precorrin 5A => Cobalt-precorrin 5B. Cobalt-precorrin 5A + H2O <=> Cobalt-precorrin 5B + Acetaldehyde (R07772, EC 3.7.1.12). Catalysed by cobalt-precorrin 5A hydrolase: GHH_c18400.
Step 8: Cobalt-precorrin 5B => Cobalt-precorrin 6. Cobalt-precorrin 5B + S-Adenosyl-L-methionine <=> Cobalt-precorrin 6 + S-Adenosyl-L-homocysteine (R07773, EC 2.1.1.195). Catalysed by cobalt-precorrin-5B (C1)-methyltransferase: cbiD (GHH_c18440).
Step 9: Cobalt-precorrin 6 => Cobalt-dihydro-precorrin 6. Cobalt-precorrin 6 + NADH + H+ <=> Cobalt-dihydro-precorrin 6 + NAD+ (R05812, EC 1.3.1.106). Catalysed by precorrin-6A/cobalt-precorrin-6A reductase: cbiJ (GHH_c18460).
Step 10: Cobalt-dihydro-precorrin 6 => Cobalt-precorrin 7. Cobalt-dihydro-precorrin 6 + S-Adenosyl-L-methionine <=> Cobalt-precorrin 7 + S-Adenosyl-L-homocysteine + CO2 (R07774, EC 2.1.1.196). Catalysed by precorrin-6B C5,15-methyltransferase / cobalt-precorrin-6B C5,C15-methyltransferase: cobL (GHH_c18430).
Step 11: Cobalt-precorrin 7 => Cobalt-precorrin 8. Cobalt-precorrin 7 + S-Adenosyl-L-methionine <=> Cobalt-precorrin 8 + S-Adenosyl-L-homocysteine (R07775, EC 2.1.1.289). Catalysed by precorrin-6B C5,15-methyltransferase / cobalt-precorrin-6B C5,C15-methyltransferase: cobL.
Step 12: Cobalt-precorrin 8 <=> Cobyrinate (R05814, EC 5.4.99.60). Catalysed by precorrin-8X/cobalt-precorrin-8 methylmutase: cbiC (GHH_c18450).
Step 13: Cobyrinate => Cob(II)yrinate a,c diamide. Cobyrinate + 2 L-Glutamine + 2 ATP + 2 H2O <=> Cob(II)yrinate a,c diamide + 2 L-Glutamate + 2 ADP + 2 Orthophosphate (R05815, EC 6.3.5.11). Catalysed by cobyrinic acid a,c-diamide synthase: cobB3 (GHH_c18390).

[Heme biosynthesis, plants and bacteria, glutamate => heme (module M00121, partly present)]
Step 1: L-Glutamate => L-Glutamyl-tRNA(Glu). Reaction R05578. No gene is listed for this step.
Step 2: L-Glutamyl-tRNA(Glu) => (S)-4-Amino-5-oxopentanoate. Reaction R04109 (hemA), as in step 1 of module M00926.
Step 3: (S)-4-Amino-5-oxopentanoate => 5-Aminolevulinate. Reaction R02272 (gsaB, hemL), as in step 2 of module M00926.
Step 4: 5-Aminolevulinate => Porphobilinogen. Reaction R00036 (hemB), as in step 3 of module M00926.
Step 5: Porphobilinogen => Hydroxymethylbilane. Reaction R00084 (hemC), as in step 4 of module M00926.
Step 6: Hydroxymethylbilane => Uroporphyrinogen III. Reaction R03165 (yjjA, hemD), as in step 5 of module M00926.
Step 7: Uroporphyrinogen III => Coproporphyrinogen III. Reaction R03197 (hemE), as in step 6 of module M00926.
Step 8: Coproporphyrinogen III => Protoporphyrinogen IX. Coproporphyrinogen III + 2 S-Adenosyl-L-methionine <=> Protoporphyrinogen IX + 2 CO2 + 2 L-Methionine + 2 5'-Deoxyadenosine (R06895, EC 1.3.98.3). Catalysed by oxygen-independent coproporphyrinogen III oxidase: hemZ (GHH_c05940), hemN (GHH_c25820).
Step 9: Protoporphyrinogen IX => Protoporphyrin. Protoporphyrinogen IX + 3 Oxygen <=> Protoporphyrin + 3 Hydrogen peroxide (R03222, EC 1.3.3.4). Catalysed by protoporphyrinogen/coproporphyrinogen III oxidase: hemY.
Step 10: Protoporphyrin => Heme. Protoporphyrin + Fe2+ <=> Heme + 2 H+ (R00310, EC 4.98.1.1). Catalysed by protoporphyrin/coproporphyrin ferrochelatase: hemH.

[Cobalamin biosynthesis, aerobic, uroporphyrinogen III => precorrin 2 => cobyrinate a,c-diamide (module M00925, partly present)]
Step 1: Uroporphyrinogen III => Precorrin 2. Reaction R03194 (cysG, cobA), as in step 6 of module M00846.
Step 2: Precorrin 2 => Precorrin 3A. S-Adenosyl-L-methionine + Precorrin 2 <=> S-Adenosyl-L-homocysteine + Precorrin 3A + H+ (R03948, EC 2.1.1.130). Catalysed by precorrin-2/cobalt-factor-2 C20-methyltransferase: cbiL.
Step 3: Precorrin 3A => Precorrin 3B. Reaction R05217. No gene is listed for this step.
Step 4: Precorrin 3B => Precorrin 4. Reaction R05180. No gene is listed for this step.
Step 5: Precorrin 4 => Precorrin 5. S-Adenosyl-L-methionine + Precorrin 4 <=> S-Adenosyl-L-homocysteine + Precorrin 5 (R05181, EC 2.1.1.133). Catalysed by precorrin-4/cobalt-precorrin-4 C11-methyltransferase: cbiF.
Step 6: Precorrin 5 => Precorrin 6X. Reaction R05219. No gene is listed for this step.
Step 7: Precorrin 6X => Precorrin 6Y. Precorrin 6Y + NADP+ <=> Precorrin 6X + NADPH + H+ (R05150, EC 1.3.1.54). Catalysed by precorrin-6A/cobalt-precorrin-6A reductase: cbiJ.
Step 8: Precorrin 6Y => Precorrin 8X. 2 S-Adenosyl-L-methionine + Precorrin 6Y <=> 2 S-Adenosyl-L-homocysteine + Precorrin 8X + CO2 (R05149, EC 2.1.1.132). Catalysed by precorrin-6B C5,15-methyltransferase / cobalt-precorrin-6B C5,C15-methyltransferase: cobL.
Step 9: Precorrin 8X <=> Hydrogenobyrinate (R05177, EC 5.4.99.61). Catalysed by precorrin-8X/cobalt-precorrin-8 methylmutase: cbiC.
Step 10: Hydrogenobyrinate => Hydrogenobyrinate a,c diamide. Hydrogenobyrinate + 2 L-Glutamine + 2 ATP + 2 H2O <=> Hydrogenobyrinate a,c diamide + 2 Orthophosphate + 2 L-Glutamate + 2 ADP (R05224, EC 6.3.5.9). Catalysed by cobyrinic acid a,c-diamide synthase: cobB3.
Step 11: Hydrogenobyrinate a,c diamide => Cob(II)yrinate a,c diamide. Reaction R05227. No gene is listed for this step.

[Further reactions]
Fe-coproporphyrin III => Heme. Fe-coproporphyrin III + 2 S-Adenosyl-L-methionine <=> Heme + 2 CO2 + 2 5'-Deoxyadenosine + 2 L-Methionine (R12002, EC 1.3.98.6). Catalysed by AdoMet-dependent heme synthase: GHH_c07140.
Cob(I)yrinate a,c diamide => Adenosyl cobyrinate a,c diamide. Cob(I)yrinate a,c diamide + ATP <=> Adenosyl cobyrinate a,c diamide + Triphosphate (R05220, EC 2.5.1.17). Catalysed by cob(I)alamin adenosyltransferase: yvqK; cob(I)alamin adenosyltransferase: cobO.
Uroporphyrinogen I => Coproporphyrinogen I. Uroporphyrinogen I <=> Coproporphyrinogen I + 4 CO2 (R04972, EC 4.1.1.37). Catalysed by uroporphyrinogen decarboxylase: hemE.
Heme => Heme O. Heme + H2O + trans,trans-Farnesyl diphosphate <=> Heme O + Diphosphate (R07411, EC 2.5.1.141). Catalysed by heme o synthase: ctaB (GHH_c10190).
Heme O => Heme A. Heme O + H2O + 2 Acceptor <=> Heme A + 2 Reduced acceptor (R07412, EC 1.17.99.9). Catalysed by heme a synthase: ctaA (GHH_c10180).
Cob(I)alamin => Cobamide coenzyme. ATP + Cob(I)alamin <=> Triphosphate + Cobamide coenzyme (R01492, EC 2.5.1.17). Catalysed by cob(I)alamin adenosyltransferase: yvqK; cob(I)alamin adenosyltransferase: cobO.
L-Threonine O-3-phosphate => D-1-Aminopropan-2-ol O-phosphate. L-Threonine O-3-phosphate <=> D-1-Aminopropan-2-ol O-phosphate + CO2 (R06530, EC 4.1.1.81). Catalysed by threonine-phosphate decarboxylase: GHH_c23500.
Cobinamide => Adenosyl cobinamide. ATP + Cobinamide <=> Triphosphate + Adenosyl cobinamide (R07268, EC 2.5.1.17). Catalysed by cob(I)alamin adenosyltransferase: yvqK; cob(I)alamin adenosyltransferase: cobO.

[Modules complete in this genome]
Cobalamin biosynthesis, cobyrinate a,c-diamide => cobalamin (M00122)
Siroheme biosynthesis, glutamyl-tRNA => siroheme (M00846)
Heme biosynthesis, bacteria, glutamyl-tRNA => coproporphyrin III => heme (M00926)
